One subsystem of Shewanella_baltica_S5_bc05_testmultiplegenomes (TheMEMOLab/SalmonMicrobialGenomeAtlas_SMGA), a genome-scale metabolic model of Shewanella baltica: 3 reactions and 3 genes.
The model file names no subsystems; reactions are grouped by the subsystem or pathway that their identifiers have in BiGG, VMH, KEGG or MetaCyc, so a group may be only a fragment of its pathway.

- L-Glutamate <-> D-Glutamate in the cytosol. glutamate racemase (EC 5.1.1.3), encoded by Shewanella_baltica_S5_bc05__testmultiplegenomes.RAST.CDS.188.
- ATP + D-Glutamate + UDP-N-acetylmuramoyl-L-alanine -> H+ + ADP + Phosphate + UDP-N-acetylmuramoyl-L-alanyl-D-glutamate in the cytosol. UDP N acetylmuramoyl L alanine D glutamate ligaseADP forming (EC 6.3.2.9), encoded by Shewanella_baltica_S5_bc05__testmultiplegenomes.RAST.CDS.4212.
- ATP + L-Alanine + UDP-N-acetylmuramate -> H+ + ADP + Phosphate + UDP-N-acetylmuramoyl-L-alanine in the cytosol. UDP N acetylmuramate L alanine ligase ADP forming (EC 6.3.2.8), encoded by Shewanella_baltica_S5_bc05__testmultiplegenomes.RAST.CDS.4209.

Genes: Shewanella_baltica_S5_bc05__testmultiplegenomes.RAST.CDS.188, Shewanella_baltica_S5_bc05__testmultiplegenomes.RAST.CDS.4212, Shewanella_baltica_S5_bc05__testmultiplegenomes.RAST.CDS.4209

Subsystem: D-Glutamine and D-glutamate metabolism